One subsystem of 2702.464 (emmamglass/bacterialvaginosis_interactions), a genome-scale metabolic model of Gardnerella vaginalis: 8 reactions and 7 genes.
The model file names no subsystems; reactions are grouped by the subsystem or pathway that their identifiers have in BiGG, VMH, KEGG or MetaCyc, so a group may be only a fragment of its pathway.
The model names genes by KEGG entries, such as asla:NCTC11923_00746. These are probably homologs, not this organism's own genes.

1. Undecaprenyl-diphosphate phosphohydrolase, EC 3.6.1.27
   Bactoprenyl diphosphate + H2O -> Undecaprenylphosphate + Phosphate + 2 H+  (cytosol)
   Genes: asla:NCTC11923_00746 or csq:CSCA_3470

2. Udpmurac(Oyl-L-Ala-D-Gamma-Glu-L-Lys-D-Ala-D-Ala):Undecaprenyl-Phosphate Phospho-N-Acetylmuramoyl-Pentapeptide-Transferase, EC 2.7.8.13
   UDPMurAc(oyl-L-Ala-D-gamma-Glu-L-Lys-D-Ala-D-Ala) + Undecaprenylphosphate <-> MurAc(oyl-L-Ala-D-gamma-Glu-L-Lys-D-Ala-D-Ala)-diphospho- undecaprenol + UMP  (cytosol)
   Genes: gva:HMPREF0424_1104

3. Udp-N-Acetylmuramoyl-L-Alanyl-Gamma-D-Glutamyl-Meso-2,6-Diaminopimeloyl-D-Alanyl-D-Alanine:Undecaprenyl-Phosphate Phospho-N-Acetylmuramoyl-Pentapeptide-Transferase, EC 2.7.8.13
   Undecaprenylphosphate + UDP-N-acetylmuramoyl-L-alanyl-D-glutamyl-6-carboxy-L-lysyl-D-alanyl- D-alanine <-> UMP + Undecaprenyl-diphospho-N-acetylmuramoyl-L-alanyl-D-glutamyl-meso-2-6-diaminopimeloyl-D-alanyl-D-alanine  (cytosol)
   Genes: gva:HMPREF0424_1104

4. Udp-N-Acetyl-D-Glucosamine:Undecaprenyl-Diphospho-N-Acetylmuramoyl-L-Alanyl-Gamma-D-Glutamyl-Meso-2,6-Diaminopimeloyl-D-Alanyl-D-Alanine 4-Beta-N-Acetylglucosaminlytransferase, EC 2.4.1.227
   Undecaprenyl-diphospho-N-acetylmuramoyl-L-alanyl-D-glutamyl-meso-2-6-diaminopimeloyl-D-alanyl-D-alanine + UDP-N-acetylglucosamine <-> Undecaprenyl-diphospho-N-acetylmuramoyl--N-acetylglucosamine-L-ala-D-glu-meso-2-6-diaminopimeloyl-D-ala-D-ala + UDP  (cytosol)
   Genes: gva:HMPREF0424_1101 or lxy:O159_16300

5. Udp-N-Acetyl-D-Glucosamine:N-Acetyl-Alpha-D-Muramyl(Oyl-L-Ala-Gamma-D-Glu-L-Lys-D-Ala-D-Ala)-Diphosphoundecaprenol 4-Beta-N-Acetylglucosaminlytransferase, EC 2.4.1.227
   MurAc(oyl-L-Ala-D-gamma-Glu-L-Lys-D-Ala-D-Ala)-diphospho- undecaprenol + UDP-N-acetylglucosamine <-> Undecaprenyl-diphospho-N-acetylmuramoyl-(N-acetylglucosamine)-L-alanyl-gamma-D-glutamyl-L-lysyl-D-alanyl-D-alanine + UDP  (cytosol)
   Genes: gva:HMPREF0424_1101 or lxy:O159_16300

6. Udp-N-Acetylmuramoyl-L-Alanyl-D-Glutamyl-L-Lysine:Alanyl-D-Alanine Ligase (Adp-Forming), EC 6.3.2.10
   UDP-N-acetylmuramoyl-L-alanyl-D-glutamyl-L-lysine + ATP + Ala-Ala <-> UDP-N-acetylmuramoyl-L-alanyl-D-glutamyl-L-lysyl-D-alanyl-D-alanine + ADP + Phosphate + H+  (cytosol)
   Genes: slac:SKTS_14590 or gva:HMPREF0424_1105

7. UDP-N-acetylmuramoyl-L-alanyl-D-glutamate:L-lysine ligase, EC 6.3.2.7
   ATP + L-Lysine + UDP-N-acetylmuramoyl-L-alanyl-D-glutamate -> UDP-N-acetylmuramoyl-L-alanyl-gamma-D-glutamyl-L-lysine + ADP + Phosphate + H+  (cytosol)

8. UDP-N-acetylmuramoyl-L-alanyl-D-glutamyl-L-lysine:alanyl-D-alanine, EC 6.3.2.10
   UDP-N-acetylmuramoyl-L-alanyl-gamma-D-glutamyl-L-lysine + ATP + Ala-Ala -> UDPMurAc(oyl-L-Ala-D-gamma-Glu-L-Lys-D-Ala-D-Ala) + ADP + Phosphate + H+  (cytosol)

Subsystem: Peptidoglycan biosynthesis